Metabolic pathways - Hymenobacter psoromatis (part 5 of 7)
KEGG pathway hyp01100
Organism: Hymenobacter psoromatis (Prokaryotes > Bacteria > Bacteroidota > Hymenobacter)
Genes are placed on KEGG's reference pathway by orthology. The organism may not use every step.

## Further reactions
- Anthraniloyl-CoA <=> 2-Methylquinolin-4-ol. Anthraniloyl-CoA + 2 Malonyl-CoA <=> 2-Methylquinolin-4-ol + 3 CO2 + 3 CoA (R12049, EC 2.3.1.-). Catalysed by acyl carrier protein: A0257_08935, A0257_13145.
- Indoleglycerol phosphate <=> Indole. Indoleglycerol phosphate <=> Indole + D-Glyceraldehyde 3-phosphate (R02340, EC 4.2.1.20). Catalysed by tryptophan synthase alpha chain: A0257_19180; tryptophan synthase beta chain: A0257_19185.
- Acetate <=> Acetyl phosphate. ATP + Acetate <=> ADP + Acetyl phosphate (R00315, EC 2.7.2.1). Catalysed by acetate kinase: A0257_21740, A0257_23050.
- Acetate <=> Acetyl-CoA. ATP + Acetate + CoA <=> AMP + Diphosphate + Acetyl-CoA (R00235, EC 6.2.1.1). Catalysed by acetyl-CoA synthetase: A0257_02425.
- L-Gulonate <=> L-Gulono-1,4-lactone. L-Gulono-1,4-lactone + H2O <=> L-Gulonate (R02933, EC 3.1.1.17). Catalysed by gluconolactonase: A0257_10420.
- 5,10-Methylenetetrahydrofolate <=> 5-Methyltetrahydrofolate. 5-Methyltetrahydrofolate + NAD+ <=> 5,10-Methylenetetrahydrofolate + NADH + H+ (R07168, EC 1.5.1.54). Catalysed by methylenetetrahydrofolate reductase (NADH): A0257_11385.
- 2-Oxo-3-hydroxy-4-phosphobutanoate <=> O-Phospho-4-hydroxy-L-threonine. O-Phospho-4-hydroxy-L-threonine + 2-Oxoglutarate <=> 2-Oxo-3-hydroxy-4-phosphobutanoate + L-Glutamate (R05085, EC 2.6.1.52). Catalysed by phosphoserine aminotransferase: A0257_01370.
- 3-Amino-2-oxopropyl phosphate <=> Pyridoxine phosphate. 3-Amino-2-oxopropyl phosphate + 1-Deoxy-D-xylulose 5-phosphate <=> Pyridoxine phosphate + Orthophosphate + 2 H2O (R05838, EC 2.6.99.2). Catalysed by pyridoxine 5-phosphate synthase: A0257_15440.
- Pyridoxine phosphate <=> Pyridoxal phosphate. Pyridoxine phosphate + Oxygen <=> Hydrogen peroxide + Pyridoxal phosphate (R00278, EC 1.4.3.5). Catalysed by pyridoxamine 5'-phosphate oxidase: A0257_03520.
- Thiamin monophosphate <=> Thiamine. Thiamin monophosphate + H2O <=> Thiamine + Orthophosphate (R02135, EC 3.1.3.100). Catalysed by ribosome biogenesis GTPase / thiamine phosphate phosphatase: A0257_02555.
- UDP-N-acetyl-alpha-D-glucosamine <=> UDP-2-acetamido-2,6-dideoxy-beta-L-arabino-hexos-4-ulose. UDP-N-acetyl-alpha-D-glucosamine <=> UDP-2-acetamido-2,6-dideoxy-beta-L-arabino-hexos-4-ulose + H2O (R09697, EC 4.2.1.115). Catalysed by UDP-N-acetylglucosamine 4,6-dehydratase: A0257_05570.
- 2-trans,6-trans-Farnesal <=> Farnesoic acid. 2-trans,6-trans-Farnesal + NAD+ + H2O <=> Farnesoic acid + NADH + H+ (R08146, EC 1.2.1.3). Catalysed by aldehyde dehydrogenase (NAD+): A0257_13680.
- L-Histidine <=> Urocanate. L-Histidine <=> Urocanate + Ammonia (R01168, EC 4.3.1.3). Catalysed by histidine ammonia-lyase: A0257_20080.
- (Gal)1 (GlcNAc)2 (S)1 <=> (Gal)1 (GlcNAc)1 (S)1. G13074 + H2O <=> G01391 + N-Acetyl-D-glucosamine (R07809, EC 3.2.1.52). Catalysed by hexosaminidase: A0257_17690.
- (Gal)1 (GlcNAc)2 (S)2 <=> (Gal)1 (GlcNAc)1 (S)1. G13073 + H2O <=> G01391 + N-Acetyl-D-glucosamine 6-sulfate (R07810, EC 3.2.1.52). Catalysed by hexosaminidase: A0257_17690.
- L-Cystathionine <=> L-Cysteine. L-Cystathionine + H2O <=> L-Cysteine + Ammonia + 2-Oxobutanoate (R01001, EC 4.4.1.1). Catalysed by cystathionine gamma-lyase: A0257_17345.
- 7,8-Dihydroneopterin 3'-triphosphate <=> 6-Pyruvoyltetrahydropterin. 7,8-Dihydroneopterin 3'-triphosphate <=> 6-Pyruvoyltetrahydropterin + Triphosphate (R04286, EC 4.2.3.12). Catalysed by 6-pyruvoyltetrahydropterin/6-carboxytetrahydropterin synthase: A0257_00790, A0257_08635.
- N-Acetyl-D-mannosamine 6-phosphate <=> N-Acetylneuraminate 9-phosphate. N-Acetylneuraminate 9-phosphate + Orthophosphate <=> N-Acetyl-D-mannosamine 6-phosphate + Phosphoenolpyruvate + H2O (R04435, EC 2.5.1.56). Catalysed by N-acetylneuraminate synthase: A0257_12515, A0257_22870.
- Ammonia <=> L-Glutamine. ATP + L-Glutamate + Ammonia <=> ADP + Orthophosphate + L-Glutamine (R00253, EC 6.3.1.2). Catalysed by glutamine synthetase: A0257_03700.
- N-Acetylornithine <=> L-Ornithine. N-Acetylornithine + H2O <=> Acetate + L-Ornithine (R00669, EC 3.5.1.16). Catalysed by acetylornithine deacetylase: A0257_07385.
- L-Arginine <=> L-Ornithine + Urea. L-Arginine + H2O <=> L-Ornithine + Urea (R00551, EC 3.5.3.1). Catalysed by arginase: A0257_19975.
- 3-Oxopropanoate <=> Acetyl-CoA. 3-Oxopropanoate + CoA + NAD+ <=> Acetyl-CoA + CO2 + NADH + H+ (R00705, EC 1.2.1.18, 1.2.1.27). Catalysed by malonate-semialdehyde dehydrogenase (acetylating) / methylmalonate-semialdehyde dehydrogenase: A0257_08840.
- 3-Oxopropanoate <=> Acetyl-CoA. 3-Oxopropanoate + CoA + NADP+ <=> Acetyl-CoA + CO2 + NADPH + H+ (R00706, EC 1.2.1.18). Catalysed by malonate-semialdehyde dehydrogenase (acetylating) / methylmalonate-semialdehyde dehydrogenase: A0257_08840.
- Dihydroceramide <=> N-Acylsphingosine. Dihydroceramide + 2 Ferrocytochrome b5 + Oxygen + 2 H+ <=> N-Acylsphingosine + 2 Ferricytochrome b5 + 2 H2O (R06519, EC 1.14.19.17). Catalysed by sphingolipid 4-desaturase/C4-monooxygenase: A0257_02900.
- L-Ribulose 5-phosphate <=> D-Xylulose 5-phosphate (R05850, EC 5.1.3.4). Catalysed by L-ribulose-5-phosphate 4-epimerase: araD (A0257_02915).
- 4'-Dephosphorylated 1-PEtN-KDO-lipid A <=> H. pylori KDO-lipid A. 4'-Dephosphorylated 1-PEtN-KDO-lipid A + H2O <=> H. pylori KDO-lipid A + (R)-3-(Tetradecanoyloxy)hexadecanoic acid (R12204, EC 3.1.1.-). Catalysed by lipid A 3-O-deacylase: A0257_14975.
- L-Serine <=> Pyruvate. L-Serine <=> Pyruvate + Ammonia (R00220, EC 4.3.1.17). Catalysed by L-serine dehydratase: A0257_02695, A0257_13080.
- 3-Aminopropanal <=> beta-Alanine. 3-Aminopropanal + NAD+ + H2O <=> beta-Alanine + NADH + H+ (R00904, EC 1.2.1.3). Catalysed by aldehyde dehydrogenase (NAD+): A0257_13680.
- L-Glutamate + L-Cysteine <=> gamma-L-Glutamyl-L-cysteine. ATP + L-Glutamate + L-Cysteine <=> ADP + Orthophosphate + gamma-L-Glutamyl-L-cysteine (R00894, EC 6.3.2.2). Catalysed by glutamate---cysteine ligase / carboxylate-amine ligase: A0257_05170.
- L-Histidine <=> Hercynine. L-Histidine + 3 S-Adenosyl-L-methionine + H+ <=> Hercynine + 3 S-Adenosyl-L-homocysteine (R01169, EC 2.1.1.44). Catalysed by L-histidine Nalpha-methyltransferase: A0257_00755.
- Decaprenol phosphate + UDP-N-acetyl-D-glucosamine <=> GlcNAc-pyrophosphoryldecaprenol. UDP-N-acetyl-D-glucosamine + Decaprenol phosphate <=> UMP + GlcNAc-pyrophosphoryldecaprenol (R12075, EC 2.7.8.35). Catalysed by UDP-GlcNAc:undecaprenyl-phosphate/decaprenyl-phosphate GlcNAc-1-phosphate transferase: A0257_12055.
- 1D-myo-Inositol 3-phosphate <=> myo-Inositol. 1D-myo-Inositol 3-phosphate + H2O <=> myo-Inositol + Orthophosphate (R01187, EC 3.1.3.25). Catalysed by myo-inositol-1(or 4)-monophosphatase: A0257_15370.
- (S)-Malate <=> Pyruvate + CO2. (S)-Malate + NADP+ <=> Pyruvate + CO2 + NADPH + H+ (R00216, EC 1.1.1.40). Catalysed by malate dehydrogenase (oxaloacetate-decarboxylating)(NADP+): A0257_18290.
- 2-Oxo-2,3-dihydrofuran-5-acetate <=> 3-Oxoadipate. 2-Oxo-2,3-dihydrofuran-5-acetate + H2O <=> 3-Oxoadipate (R02991, EC 3.1.1.24). Catalysed by 3-oxoadipate enol-lactonase: A0257_01485.
- 1-Acyl-sn-glycerol 3-phosphate <=> Phosphatidate. Phosphatidate + CoA <=> 1-Acyl-sn-glycerol 3-phosphate + Acyl-CoA (R02241, EC 2.3.1.51). Catalysed by 1-acyl-sn-glycerol-3-phosphate acyltransferase: A0257_09910.
- 2,5-Dioxopentanoate <=> 2-Oxoglutarate. 2,5-Dioxopentanoate + NADP+ + H2O <=> 2-Oxoglutarate + NADPH + H+ (R00264, EC 1.2.1.3). Catalysed by aldehyde dehydrogenase (NAD+): A0257_13680.
- 3-(Methylthio)propanoate <=> 3-(Methylthio)propanoyl-CoA. ATP + 3-(Methylthio)propanoate + CoA <=> AMP + Diphosphate + 3-(Methylthio)propanoyl-CoA (R10820, EC 6.2.1.44). Catalysed by 3-(methylthio)propionyl---CoA ligase: A0257_17865.
- 1,6-Anhydro-N-acetyl-beta-muramate <=> N-Acetylmuramic acid 6-phosphate. ATP + 1,6-Anhydro-N-acetyl-beta-muramate + H2O <=> ADP + N-Acetylmuramic acid 6-phosphate (R12755, EC 2.7.1.170). Catalysed by anhydro-N-acetylmuramic acid kinase: A0257_17085, A0257_23335.
- Phenylpyruvate <=> L-Phenylalanine. L-Phenylalanine + 2-Oxoglutarate <=> Phenylpyruvate + L-Glutamate (R00694, EC 2.6.1.1, 2.6.1.9). Catalysed by aspartate aminotransferase: A0257_00490, A0257_03985, A0257_07085; histidinol-phosphate aminotransferase: A0257_03625.
- Succinate semialdehyde <=> Succinate. Succinate semialdehyde + NAD+ + H2O <=> Succinate + NADH + H+ (R00713, EC 1.2.1.16). Catalysed by succinate-semialdehyde dehydrogenase / glutarate-semialdehyde dehydrogenase: A0257_05390, A0257_23125.
- Succinate semialdehyde <=> Succinate. Succinate semialdehyde + NADP+ + H2O <=> Succinate + NADPH + H+ (R00714, EC 1.2.1.16, 1.2.1.79). Catalysed by succinate-semialdehyde dehydrogenase / glutarate-semialdehyde dehydrogenase: A0257_05390, A0257_23125.
- alpha-D-Glucose 6-phosphate <=> D-Glucose 1-phosphate. D-Glucose 1-phosphate <=> alpha-D-Glucose 6-phosphate (R00959, EC 5.4.2.2). Catalysed by phosphoglucomutase: A0257_00905, A0257_21795, A0257_23230.
- Pectin <=> Pectate. Pectin + n H2O <=> n Methanol + Pectate (R02362, EC 3.1.1.11). Catalysed by pectinesterase: A0257_03980, A0257_06930, A0257_06935.
- N-Acetyl-D-mannosamine <=> N-Acetylneuraminate. N-Acetylneuraminate + Orthophosphate <=> N-Acetyl-D-mannosamine + Phosphoenolpyruvate + H2O (R01804, EC 2.5.1.56). Catalysed by N-acetylneuraminate synthase: A0257_12515, A0257_22870.
- L-Glutamate 5-semialdehyde <=> L-Glutamate. L-Glutamate 5-semialdehyde + NADP+ + H2O <=> L-Glutamate + NADPH + H+ (R13148, EC 1.2.1.88). Catalysed by 1-pyrroline-5-carboxylate dehydrogenase: A0257_07805.
- Thiosulfate <=> Tetrathionate. 2 Thiosulfate + 2 Ferricytochrome c <=> Tetrathionate + 2 Ferrocytochrome c (R00029, EC 1.8.2.2). Catalysed by thiosulfate dehydrogenase: A0257_02435.
- UDP-alpha-D-galactose <=> UDP-alpha-D-galactofuranose (R00505, EC 5.4.99.9). Catalysed by UDP-galactopyranose mutase: A0257_09990.
- Hexadecanoic acid <=> Palmitoyl-CoA. ATP + Hexadecanoic acid + CoA <=> AMP + Palmitoyl-CoA + Diphosphate (R01280, EC 6.2.1.3). Catalysed by long-chain-fatty-acid---CoA ligase: A0257_19080.
- Ubiquinone + NADH + H+ => Ubiquinol + NAD+. Ubiquinone + NADH + H+ + 4 H+ <=> Ubiquinol + NAD+ + 4 H+ (R11945, EC 7.1.1.2). Catalysed by NADH-quinone oxidoreductase subunit A: A0257_21205, A0257_22115; NADH-quinone oxidoreductase subunit B: A0257_18910; NADH-quinone oxidoreductase subunit C: A0257_18905; NADH-quinone oxidoreductase subunit D: A0257_18900; NADH-quinone oxidoreductase subunit E: A0257_18895; NADH-quinone oxidoreductase subunit F: A0257_18885; NADH-quinone oxidoreductase subunit G: A0257_18880; NADH-quinone oxidoreductase subunit H: A0257_18875, A0257_21195, A0257_22105; NADH-quinone oxidoreductase subunit I: A0257_18865; NADH-quinone oxidoreductase subunit J: A0257_18860, A0257_21190, A0257_22100; NADH-quinone oxidoreductase subunit K: A0257_08010; NADH-quinone oxidoreductase subunit L: A0257_08005, A0257_21180, A0257_22090; NADH-quinone oxidoreductase subunit M: A0257_07735, A0257_21175, A0257_22085; NADH-quinone oxidoreductase subunit N: A0257_07740, A0257_21170, A0257_22080; NAD(P)H-quinone oxidoreductase subunit 4L: A0257_21185, A0257_22095.
- D-Ribose 5-phosphate <=> 5-Phospho-alpha-D-ribose 1-diphosphate. ATP + D-Ribose 5-phosphate <=> AMP + 5-Phospho-alpha-D-ribose 1-diphosphate (R01049, EC 2.7.6.1). Catalysed by ribose-phosphate pyrophosphokinase: A0257_18005.
- Thiosulfate <=> Sulfate. Thiosulfate + 5 H2O + 8 Ferricytochrome c <=> 2 Sulfate + 8 Ferrocytochrome c + 10 H+ (R10151). Catalysed by S-sulfosulfanyl-L-cysteine sulfohydrolase: A0257_02485.
- Plastoquinol + Oxidized plastocyanin => Plastoquinone + Reduced plastocyanin. Plastoquinol + 2 Oxidized plastocyanin + 2 H+ <=> Plastoquinone + 2 Reduced plastocyanin + 4 H+ (R03817, EC 7.1.1.6). Catalysed by cytochrome b6-f complex iron-sulfur subunit: A0257_11780.
- 2-Oxoadipate <=> Glutaryl-CoA. 2-Oxoadipate + CoA + NAD+ <=> Glutaryl-CoA + CO2 + NADH + H+ (R01933, EC 1.2.1.-). Catalysed by dihydrolipoyl dehydrogenase: A0257_05805, A0257_14440; 2-oxoglutarate dehydrogenase E2 component (dihydrolipoamide succinyltransferase): A0257_01520, A0257_14450.
- Malonyl-[acyl-carrier protein] + Hexadecanoyl-[acp] <=> 3-Oxostearoyl-[acp]. Hexadecanoyl-[acp] + Malonyl-[acyl-carrier protein] <=> 3-Oxostearoyl-[acp] + Acyl-carrier protein + CO2 (R07762, EC 2.3.1.179). Catalysed by 3-oxoacyl-[acyl-carrier-protein] synthase II: A0257_08940.
- 3-Oxostearoyl-[acp] <=> (3R)-3-Hydroxyoctadecanoyl-[acyl-carrier protein]. 3-Oxostearoyl-[acp] + NADPH + H+ <=> (3R)-3-Hydroxyoctadecanoyl-[acyl-carrier protein] + NADP+ (R07763, EC 1.1.1.100). Catalysed by 3-oxoacyl-[acyl-carrier protein] reductase: A0257_00600, A0257_09180.
- (2E)-Octadecenoyl-[acp] <=> Octadecanoyl-[acyl-carrier protein]. (2E)-Octadecenoyl-[acp] + NADH + H+ <=> Octadecanoyl-[acyl-carrier protein] + NAD+ (R07765, EC 1.3.1.9). Catalysed by enoyl-[acyl-carrier protein] reductase I: A0257_02200.
- Links beta-Carotene and Zeaxanthin. beta-Carotene + 4 Reduced ferredoxin + 2 H+ + 2 Oxygen <=> Zeaxanthin + 4 Oxidized ferredoxin + 2 H2O (R09747, EC 1.14.15.24). Catalysed by beta-carotene 3-hydroxylase: A0257_09460.
- Zeaxanthin <=> Adonixanthin. Zeaxanthin + 2 Reduced acceptor + 2 Oxygen <=> Adonixanthin + 2 Acceptor + 3 H2O (R07571, EC 1.14.99.64). Catalysed by beta-carotene/zeaxanthin 4-ketolase: A0257_09415.
- Adonixanthin <=> Astaxanthin. Adonixanthin + 2 Reduced acceptor + 2 Oxygen <=> Astaxanthin + 2 Acceptor + 3 H2O (R07573, EC 1.14.99.64). Catalysed by beta-carotene/zeaxanthin 4-ketolase: A0257_09415.
- CoA <=> Acyl-carrier protein. CoA + Apo-[acyl-carrier protein] <=> Adenosine 3',5'-bisphosphate + Acyl-carrier protein (R01625, EC 2.7.8.-). Catalysed by 4'-phosphopantetheinyl transferase: A0257_04475, A0257_16650, A0257_20650.
- Acyl-carrier protein <=> Pantetheine 4'-phosphate. Acyl-carrier protein + H2O <=> Pantetheine 4'-phosphate + Apo-[acyl-carrier protein] (R01623, EC 3.1.4.14). Catalysed by acyl carrier protein phosphodiesterase: A0257_04875.
- Hexadecanoyl-[acp] <=> Hexadecenoyl-[acyl-carrier protein]. Hexadecanoyl-[acp] + 2 Reduced ferredoxin + Oxygen + 2 H+ <=> Hexadecenoyl-[acyl-carrier protein] + 2 Oxidized ferredoxin + 2 H2O (R08161, EC 1.14.19.2). Catalysed by acyl-[acyl-carrier protein] desaturase: A0257_02125.
- Acetoacetyl-CoA <=> Acetoacetate. Succinyl-CoA + Acetoacetate <=> Succinate + Acetoacetyl-CoA (R00410, EC 2.8.3.5). Catalysed by 3-oxoacid CoA-transferase subunit A: A0257_17760; 3-oxoacid CoA-transferase subunit B: A0257_17750.
- Acetoacetyl-CoA <=> (S)-3-Hydroxybutanoyl-CoA. (S)-3-Hydroxybutanoyl-CoA + NADP+ <=> Acetoacetyl-CoA + NADPH + H+ (R01976, EC 1.1.1.157). Catalysed by 3-hydroxybutyryl-CoA dehydrogenase: A0257_01270, A0257_01570.
- 3-Oxopropanoate <=> beta-Alanine. beta-Alanine + 2-Oxoglutarate <=> 3-Oxopropanoate + L-Glutamate (R00908, EC 2.6.1.55). Catalysed by taurine---2-oxoglutarate transaminase: A0257_08830.
- Propanoyl-CoA <=> 2-Methylacetoacetyl-CoA. Propanoyl-CoA + Acetyl-CoA <=> CoA + 2-Methylacetoacetyl-CoA (R00927, EC 2.3.1.16). Catalysed by acetyl-CoA acyltransferase: A0257_19065.
- 2,5-Dichloro-4-oxohex-2-enedioate <=> 2,5-Dichloro-carboxymethylenebut-2-en-4-olide. 2,5-Dichloro-carboxymethylenebut-2-en-4-olide + H2O <=> 2,5-Dichloro-4-oxohex-2-enedioate (R06835, EC 3.1.1.45). Catalysed by carboxymethylenebutenolidase: A0257_00330, A0257_02225, A0257_07195, A0257_15145.
- Fumarate <=> L-Aspartate. L-Aspartate <=> Fumarate + Ammonia (R00490, EC 4.3.1.1). Catalysed by aspartate ammonia-lyase: aspA (A0257_04280).
- L-Glutamate <=> L-Glutamine. L-Glutamine + H2O <=> L-Glutamate + Ammonia (R00256, EC 3.5.1.2, 6.3.5.5). Catalysed by carbamoyl-phosphate synthase large subunit: A0257_07420; carbamoyl-phosphate synthase small subunit: A0257_07415; phosphoribosylformylglycinamidine synthase subunit PurQ / glutaminase: A0257_13310.
- 2-Oxoglutaramate <=> 2-Oxoglutarate. 2-Oxoglutaramate + H2O <=> 2-Oxoglutarate + Ammonia (R00269, EC 3.5.1.3). Catalysed by omega-amidase: A0257_14740.
- L-Glutamate <=> D-Glutamate (R00260, EC 5.1.1.3). Catalysed by glutamate racemase: A0257_06225.
- 2-Oxoglutarate <=> L-Glutamate. 2 L-Glutamate + NADP+ <=> L-Glutamine + 2-Oxoglutarate + NADPH + H+ (R00114, EC 1.4.1.13). Catalysed by glutamate synthase (NADPH) large chain: A0257_07480; glutamate synthase (NADPH) small chain: gltD.
- L-Glutamate <=> (S)-1-Pyrroline-5-carboxylate. (S)-1-Pyrroline-5-carboxylate + NAD+ + 2 H2O <=> L-Glutamate + NADH + H+ (R00707, EC 1.2.1.88). Catalysed by 1-pyrroline-5-carboxylate dehydrogenase: A0257_07805.
- 2-Oxoglutarate <=> L-Glutamate. L-Glutamate + NAD+ + H2O <=> 2-Oxoglutarate + Ammonia + NADH + H+ (R00243, EC 1.4.1.3). Catalysed by glutamate dehydrogenase (NAD(P)+): A0257_12200.
- Glyoxylate <=> Glycolate. Glycolate + NADP+ <=> Glyoxylate + NADPH + H+ (R00465, EC 1.1.1.79). Catalysed by glyoxylate/hydroxypyruvate reductase: A0257_00805.
- (4R)-4-Hydroxy-2-oxoglutarate <=> L-erythro-4-Hydroxyglutamate. L-erythro-4-Hydroxyglutamate + 2-Oxoglutarate <=> (4R)-4-Hydroxy-2-oxoglutarate + L-Glutamate (R05052, EC 2.6.1.1). Catalysed by aspartate aminotransferase: A0257_00490, A0257_03985, A0257_07085.
- L-erythro-4-Hydroxyglutamate <=> L-1-Pyrroline-3-hydroxy-5-carboxylate. L-1-Pyrroline-3-hydroxy-5-carboxylate + NAD+ + 2 H2O <=> L-erythro-4-Hydroxyglutamate + NADH + H+ (R04444, EC 1.2.1.88). Catalysed by 1-pyrroline-5-carboxylate dehydrogenase: A0257_07805.
- L-erythro-4-Hydroxyglutamate <=> L-1-Pyrroline-3-hydroxy-5-carboxylate. L-1-Pyrroline-3-hydroxy-5-carboxylate + NADP+ + 2 H2O <=> L-erythro-4-Hydroxyglutamate + NADPH + H+ (R04445, EC 1.2.1.88). Catalysed by 1-pyrroline-5-carboxylate dehydrogenase: A0257_07805.
- L-erythro-4-Hydroxyglutamate <=> L-4-Hydroxyglutamate semialdehyde. L-erythro-4-Hydroxyglutamate + NADH + H+ <=> L-4-Hydroxyglutamate semialdehyde + NAD+ + H2O (R05051, EC 1.2.1.88). Catalysed by 1-pyrroline-5-carboxylate dehydrogenase: A0257_07805.
- Hydroxypyruvate <=> 2-Hydroxy-3-oxopropanoate (R01394, EC 5.3.1.22). Catalysed by hydroxypyruvate isomerase: A0257_21595.
- Glycine <=> L-2-Amino-3-oxobutanoic acid. Acetyl-CoA + Glycine <=> CoA + L-2-Amino-3-oxobutanoic acid (R00371, EC 2.3.1.29). Catalysed by glycine C-acetyltransferase: A0257_04250, A0257_13870.
- Glycine <=> L-Threonine. L-Threonine <=> Glycine + Acetaldehyde (R00751, EC 4.1.2.48). Catalysed by threonine aldolase: A0257_02260.
- Acetate <=> Acetyl adenylate. ATP + Acetate <=> Diphosphate + Acetyl adenylate (R00316, EC 6.2.1.1). Catalysed by acetyl-CoA synthetase: A0257_02425.
- Acetyl adenylate <=> Acetyl-CoA. Acetyl adenylate + CoA <=> AMP + Acetyl-CoA (R00236, EC 6.2.1.1). Catalysed by acetyl-CoA synthetase: A0257_02425.
- Acetaldehyde <=> Acetate. Acetaldehyde + NAD+ + H2O <=> Acetate + NADH + H+ (R00710, EC 1.2.1.3). Catalysed by aldehyde dehydrogenase (NAD+): A0257_13680.
- Acetaldehyde <=> Acetate. Acetaldehyde + NADP+ + H2O <=> Acetate + NADPH + H+ (R00711, EC 1.2.1.-). Catalysed by aldehyde dehydrogenase: A0257_19265.
- alpha-D-Ribose 1,2-cyclic phosphate 5-phosphate <=> D-Ribose 1,5-bisphosphate. alpha-D-Ribose 1,2-cyclic phosphate 5-phosphate + H2O <=> D-Ribose 1,5-bisphosphate (R10205, EC 3.1.4.55). Catalysed by phosphoribosyl 1,2-cyclic phosphate phosphodiesterase: A0257_00125.
- Pyruvate <=> Acetyl-CoA. Pyruvate + CoA + NAD+ <=> Acetyl-CoA + CO2 + NADH + H+ (R00209, EC 1.2.1.104). Catalysed by pyruvate dehydrogenase E1 component subunit alpha: A0257_14195; pyruvate dehydrogenase E1 component subunit beta: A0257_20020; dihydrolipoyl dehydrogenase: A0257_05805, A0257_14440; pyruvate dehydrogenase E2 component (dihydrolipoyllysine-residue acetyltransferase): A0257_00965.
- Pyruvate <=> (R)-Lactate. (R)-Lactate + NAD+ <=> Pyruvate + NADH + H+ (R00704, EC 1.1.1.28). Catalysed by D-lactate dehydrogenase: A0257_22955.
- Pyruvate <=> L-Cysteine. L-Cysteine + H2O <=> Hydrogen sulfide + Pyruvate + Ammonia (R00782, EC 4.4.1.1). Catalysed by cystathionine gamma-lyase: A0257_17345.
- L-Cystine <=> Thiocysteine. L-Cystine + H2O <=> Pyruvate + Ammonia + Thiocysteine (R02408, EC 4.4.1.1). Catalysed by cystathionine gamma-lyase: A0257_17345.
- L-Cysteate <=> 3-Sulfopyruvate. L-Cysteate + 2-Oxoglutarate <=> 3-Sulfopyruvate + L-Glutamate (R02433, EC 2.6.1.1). Catalysed by aspartate aminotransferase: A0257_00490, A0257_03985, A0257_07085.
- D-Alanine <=> D-Alanyl-D-alanine. ATP + 2 D-Alanine <=> ADP + Orthophosphate + D-Alanyl-D-alanine (R01150, EC 6.3.2.4). Catalysed by D-alanine-D-alanine ligase: A0257_21005.
- Pyruvate <=> Acetate. Pyruvate + Ubiquinone + H2O <=> Acetate + Ubiquinol + CO2 (R03145, EC 1.2.5.1). Catalysed by pyruvate dehydrogenase (quinone): A0257_00895.
- 3-Sulfinylpyruvate <=> 3-Sulfino-L-alanine. 3-Sulfino-L-alanine + 2-Oxoglutarate <=> 3-Sulfinylpyruvate + L-Glutamate (R02619, EC 2.6.1.1). Catalysed by aspartate aminotransferase: A0257_00490, A0257_03985, A0257_07085.
- L-Cysteine + [Enzyme]-cysteine <=> [Enzyme]-S-sulfanylcysteine. [Enzyme]-cysteine + L-Cysteine <=> [Enzyme]-S-sulfanylcysteine + L-Alanine (R07460, EC 2.8.1.7). Catalysed by cysteine desulfurase: A0257_06205, A0257_14960, A0257_15570.
- Taurine <=> Sulfoacetaldehyde. Taurine + 2-Oxoglutarate <=> Sulfoacetaldehyde + L-Glutamate (R01684, EC 2.6.1.55). Catalysed by taurine---2-oxoglutarate transaminase: A0257_08830.
- Mercaptopyruvate <=> L-Cysteine. L-Cysteine + 2-Oxoglutarate <=> Mercaptopyruvate + Glutamate (R00896, EC 2.6.1.1). Catalysed by aspartate aminotransferase: A0257_00490, A0257_03985, A0257_07085.
- Phosphoenolpyruvate <=> Pyruvate. Nucleoside triphosphate + Pyruvate <=> NDP + Phosphoenolpyruvate (R02320, EC 2.7.1.40). Catalysed by pyruvate kinase: A0257_08925.
- 2-Oxoglutarate <=> Succinyl-CoA. 2-Oxoglutarate + CoA + NAD+ <=> Succinyl-CoA + CO2 + NADH + H+ (R08549, EC 1.2.1.105). Catalysed by 2-oxoglutarate dehydrogenase E1 component: A0257_14465; dihydrolipoyl dehydrogenase: A0257_05805, A0257_14440; 2-oxoglutarate dehydrogenase E2 component (dihydrolipoamide succinyltransferase): A0257_01520, A0257_14450.
- D-Glutamate <=> D-Glutamine. D-Glutamine + H2O <=> D-Glutamate + Ammonia (R01579, EC 3.5.1.2). Catalysed by phosphoribosylformylglycinamidine synthase subunit PurQ / glutaminase: A0257_13310.
- 2-Hydroxy-6-oxoocta-2,4,7-trienoate <=> 3-Vinylcatechol. 3-Vinylcatechol + Oxygen <=> 2-Hydroxy-6-oxoocta-2,4,7-trienoate (R05404, EC 1.13.11.2). Catalysed by catechol 2,3-dioxygenase: A0257_19705, A0257_22575.
- (S)-Methylmalonate semialdehyde <=> Propanoyl-CoA. (S)-Methylmalonate semialdehyde + CoA + NAD+ <=> Propanoyl-CoA + CO2 + NADH + H+ (R00935, EC 1.2.1.27). Catalysed by malonate-semialdehyde dehydrogenase (acetylating) / methylmalonate-semialdehyde dehydrogenase: A0257_08840.
- (S)-Methylmalonate semialdehyde <=> Methylmalonate. (S)-Methylmalonate semialdehyde + NAD+ + H2O <=> Methylmalonate + NADH + H+ (R03869, EC 1.2.1.3). Catalysed by aldehyde dehydrogenase (NAD+): A0257_13680.
- Phenylpyruvate <=> 2-Hydroxyphenylacetate. Phenylpyruvate + Oxygen <=> 2-Hydroxyphenylacetate + CO2 (R01372, EC 1.13.11.27). Catalysed by 4-hydroxyphenylpyruvate dioxygenase: A0257_10790.
- 2-Phenylacetamide <=> Phenylacetic acid. 2-Phenylacetamide + H2O <=> Phenylacetic acid + Ammonia (R02540, EC 3.5.1.4). Catalysed by amidase: A0257_00875, A0257_08405, A0257_18615.
- L-Phenylalanine <=> 2-Phenylacetamide. L-Phenylalanine + Oxygen <=> 2-Phenylacetamide + CO2 (R00698, EC 1.11.1.21). Catalysed by catalase-peroxidase: A0257_02105.
- L-Phenylalanine <=> L-Tyrosine. Tetrahydrobiopterin + L-Phenylalanine + Oxygen <=> Dihydrobiopterin + L-Tyrosine + H2O (R01795, EC 1.14.16.1). Catalysed by phenylalanine-4-hydroxylase: A0257_00325.
- Mandelonitrile <=> Prunasin. Prunasin + H2O <=> Mandelonitrile + D-Glucose (R02558, EC 3.2.1.21). Catalysed by beta-glucosidase: A0257_07995, A0257_21535, A0257_21540; beta-glucosidase: A0257_05080.
- Prunasin <=> Amygdalin. Prunasin + D-Glucose <=> Amygdalin + H2O (R02985, EC 3.2.1.21). Catalysed by beta-glucosidase: A0257_07995, A0257_21535, A0257_21540; beta-glucosidase: A0257_05080.
- Quercetin <=> Isoquercitrin. Isoquercitrin + H2O <=> Quercetin + beta-D-Glucose (R13065, EC 3.2.1.21). Catalysed by beta-glucosidase: A0257_07995, A0257_21535, A0257_21540; beta-glucosidase: A0257_05080.
- 4-Coumaryl alcohol <=> p-Hydroxyphenyl lignin (R04007, EC 1.11.1.21). Catalysed by catalase-peroxidase: A0257_02105.
- Coniferyl alcohol <=> Guaiacyl lignin (R02596, EC 1.11.1.21). Catalysed by catalase-peroxidase: A0257_02105.
- Sinapyl alcohol <=> Syringyl lignin (R03919, EC 1.11.1.21). Catalysed by catalase-peroxidase: A0257_02105.
- Itaconate <=> Itaconyl-CoA. ATP + Itaconate + CoA <=> ADP + Orthophosphate + Itaconyl-CoA (R02404, EC 6.2.1.5). Catalysed by succinyl-CoA synthetase alpha subunit: A0257_19360; succinyl-CoA synthetase beta subunit: sucC.
- GTP <=> Guanosine 3'-diphosphate 5'-triphosphate. ATP + GTP <=> AMP + Guanosine 3'-diphosphate 5'-triphosphate (R00429, EC 2.7.6.5). Catalysed by GTP diphosphokinase / guanosine-3',5'-bis(diphosphate) 3'-diphosphatase: A0257_08550.
- Guanosine 3'-diphosphate 5'-triphosphate <=> Guanosine 3',5'-bis(diphosphate). Guanosine 3'-diphosphate 5'-triphosphate + H2O <=> Guanosine 3',5'-bis(diphosphate) + Orthophosphate (R03409, EC 3.6.1.11, 3.6.1.40). Catalysed by exopolyphosphatase / guanosine-5'-triphosphate,3'-diphosphate pyrophosphatase: A0257_10035.
- Guanosine 3',5'-bis(diphosphate) <=> GDP. Guanosine 3',5'-bis(diphosphate) + H2O <=> GDP + Diphosphate (R00336, EC 3.1.7.2). Catalysed by GTP diphosphokinase / guanosine-3',5'-bis(diphosphate) 3'-diphosphatase: A0257_08550.
- GDP <=> GTP. GTP + Pyruvate <=> GDP + Phosphoenolpyruvate (R00430, EC 2.7.1.40). Catalysed by pyruvate kinase: A0257_08925.
- GTP <=> 3',5'-Cyclic GMP. GTP <=> 3',5'-Cyclic GMP + Diphosphate (R00434, EC 4.6.1.1). Catalysed by adenylate cyclase: A0257_08580.
- Guanine <=> GMP. GMP + Diphosphate <=> Guanine + 5-Phospho-alpha-D-ribose 1-diphosphate (R01229, EC 2.4.2.8). Catalysed by hypoxanthine phosphoribosyltransferase: A0257_08155.
- Xanthine <=> Xanthosine 5'-phosphate. Xanthosine 5'-phosphate + Diphosphate <=> Xanthine + 5-Phospho-alpha-D-ribose 1-diphosphate (R02142, EC 2.4.2.8). Catalysed by hypoxanthine phosphoribosyltransferase: A0257_08155.
- Xanthosine 5'-phosphate <=> Xanthosine. Xanthosine 5'-phosphate + H2O <=> Xanthosine + Orthophosphate (R02719, EC 3.1.3.5). Catalysed by 5'-nucleotidase: A0257_03765.
- Xanthosine <=> Xanthine. Xanthosine + Orthophosphate <=> Xanthine + alpha-D-Ribose 1-phosphate (R02297, EC 2.4.2.1). Catalysed by purine-nucleoside phosphorylase: A0257_00390.
- dGTP <=> dGMP. dGTP + H2O <=> dGMP + Diphosphate (R01855, EC 3.6.1.-). Catalysed by XTP/dITP diphosphohydrolase: A0257_16790.
- dGTP <=> Deoxyguanosine. dGTP + H2O <=> Deoxyguanosine + Triphosphate (R01856, EC 3.1.5.1). Catalysed by dGTPase: A0257_01090.
- Deoxyguanosine <=> dGMP. dGMP + H2O <=> Deoxyguanosine + Orthophosphate (R01968, EC 3.1.3.5). Catalysed by 5'-nucleotidase: A0257_03765.
- Deoxyguanosine <=> Guanine. Deoxyguanosine + Orthophosphate <=> Guanine + 2-Deoxy-D-ribose 1-phosphate (R01969, EC 2.4.2.1). Catalysed by purine-nucleoside phosphorylase: A0257_00390.
- Dihydrofolate <=> Folate. Dihydrofolate + NAD+ <=> Folate + NADH + H+ (R02235, EC 1.5.1.3). Catalysed by dihydrofolate reductase: A0257_00040.
- Folate <=> Tetrahydrofolate. Tetrahydrofolate + 2 NAD+ <=> Folate + 2 NADH + 2 H+ (R00937, EC 1.5.1.3). Catalysed by dihydrofolate reductase: A0257_00040.
- Folinic acid <=> 5,10-Methenyltetrahydrofolate. ATP + Folinic acid + H+ <=> ADP + Orthophosphate + 5,10-Methenyltetrahydrofolate (R02301, EC 6.3.3.2). Catalysed by 5-formyltetrahydrofolate cyclo-ligase: A0257_13755.
- Tetrahydrofolate <=> 10-Formyltetrahydrofolate. L-Methionyl-tRNA + 10-Formyltetrahydrofolate <=> Tetrahydrofolate + N-Formylmethionyl-tRNA (R03940, EC 2.1.2.9). Catalysed by methionyl-tRNA formyltransferase: A0257_00045.
- Tetrahydrofolate <=> 5,10-Methenyltetrahydrofolate. 5'-Phosphoribosylglycinamide + 5,10-Methenyltetrahydrofolate + H2O <=> 5'-Phosphoribosyl-N-formylglycinamide + Tetrahydrofolate (R04326, EC 2.1.2.2). Catalysed by phosphoribosylglycinamide formyltransferase 1: A0257_13295.
- Folate <=> Tetrahydrofolate. Tetrahydrofolate + 2 NADP+ <=> Folate + 2 NADPH + 2 H+ (R00940, EC 1.5.1.3). Catalysed by dihydrofolate reductase: A0257_00040.
- Dihydrofolate <=> Folate. Dihydrofolate + NADP+ <=> Folate + NADPH + H+ (R02236, EC 1.5.1.3). Catalysed by dihydrofolate reductase: A0257_00040.
- L-Methionine <=> Methanethiol. O-Acetyl-L-homoserine + Methanethiol <=> L-Methionine + Acetate (R00651, EC 2.5.1.49). Catalysed by O-acetylhomoserine (thiol)-lyase: A0257_11285.
- AMP <=> Adenine. AMP + H2O <=> Adenine + D-Ribose 5-phosphate (R00182, EC 3.2.2.4). Catalysed by AMP nucleosidase: A0257_19685.
- Adenosine <=> Adenine. Adenosine + Orthophosphate <=> Adenine + alpha-D-Ribose 1-phosphate (R01561, EC 2.4.2.1). Catalysed by purine-nucleoside phosphorylase: A0257_00390.
- ATP <=> 3',5'-Cyclic AMP. ATP <=> 3',5'-Cyclic AMP + Diphosphate (R00089, EC 4.6.1.1). Catalysed by adenylate cyclase: A0257_08580.
- dATP <=> dADP. dATP + Pyruvate <=> dADP + Phosphoenolpyruvate (R01138, EC 2.7.1.40). Catalysed by pyruvate kinase: A0257_08925.
- dADP <=> dAMP. ATP + dAMP <=> ADP + dADP (R01547, EC 2.7.4.3). Catalysed by adenylate kinase: A0257_08150.
